Lysine degradation - Brucella abortus S19
KEGG pathway bmc00310
Organism: Brucella abortus S19 (Prokaryotes > Bacteria > Alphaproteobacteria > Brucella)
Genes are placed on KEGG's reference pathway by orthology. The organism may not use every step.
Class: Metabolism > Amino acid metabolism

Reactions
  5-Oxopentanoate <=> Glutarate. 5-Oxopentanoate + NAD+ + H2O <=> Glutarate + NADH + H+ (R02401, EC 1.2.1.20). Catalysed by succinate-semialdehyde dehydrogenase / glutarate-semialdehyde dehydrogenase: BAbS19_I15500, BAbS19_II07620, BAbS19_II09620.
  (S)-2-Hydroxyglutarate => 2-Oxoglutarate. (S)-2-Hydroxyglutarate + Quinone <=> 2-Oxoglutarate + Hydroquinone (R12217, EC 1.1.5.13). Catalysed by (S)-2-hydroxyglutarate dehydrogenase: BAbS19_II08950.
  Glutarate => Glutaryl-CoA. Glutarate + Succinyl-CoA <=> Glutaryl-CoA + Succinate (R13035, EC 2.8.3.-). Catalysed by glutaryl-CoA transferase: BAbS19_II02070.
  Glutaryl-CoA => Crotonoyl-CoA. Glutaryl-CoA + Electron-transferring flavoprotein <=> Crotonoyl-CoA + Reduced electron-transferring flavoprotein + CO2 (R02488, EC 1.3.8.6). Catalysed by glutaryl-CoA dehydrogenase: BAbS19_I10280.
  Crotonoyl-CoA => (S)-3-Hydroxybutanoyl-CoA. (S)-3-Hydroxybutanoyl-CoA <=> Crotonoyl-CoA + H2O (R03026, EC 4.2.1.17). Catalysed by enoyl-CoA hydratase: BAbS19_I20460, BAbS19_II09740; 3-hydroxyacyl-CoA dehydrogenase / enoyl-CoA hydratase / 3-hydroxybutyryl-CoA epimerase: BAbS19_II04190.
  (S)-3-Hydroxybutanoyl-CoA <=> Acetoacetyl-CoA. (S)-3-Hydroxybutanoyl-CoA + NAD+ <=> Acetoacetyl-CoA + NADH + H+ (R01975, EC 1.1.1.35). Catalysed by 3-hydroxyacyl-CoA dehydrogenase / enoyl-CoA hydratase / 3-hydroxybutyryl-CoA epimerase: BAbS19_II04190.
  Acetoacetyl-CoA => Acetyl-CoA. 2 Acetyl-CoA <=> CoA + Acetoacetyl-CoA (R00238, EC 2.3.1.9). Catalysed by acetyl-CoA C-acetyltransferase: BAbS19_I16650, BAbS19_II04180, BAbS19_II07320.
  D-Lysine <=> 6-Amino-2-oxohexanoate (R13034). Catalysed by D-lysine oxidase: BAbS19_II05730.
  Delta1-Piperideine-2-carboxylate => L-Pipecolate. L-Pipecolate + NADP+ <=> Delta1-Piperideine-2-carboxylate + NADPH + H+ (R02203, EC 1.5.1.21). Catalysed by delta1-piperideine-2-carboxylate reductase: BAbS19_II08900.
  L-Pipecolate => (S)-2,3,4,5-Tetrahydropyridine-2-carboxylate. (S)-2,3,4,5-Tetrahydropyridine-2-carboxylate <=> L-Pipecolate (R08414). Catalysed by L-pipecolate oxidase: BAbS19_II03130.
  L-2-Aminoadipate 6-semialdehyde <=> L-2-Aminoadipate (R13037). Catalysed by L-aminoadipate-semialdehyde dehydrogenase: BAbS19_II03100.
  2-Oxoadipate => (R)-2-Hydroxyglutarate. 2-Oxoadipate + Oxygen <=> (R)-2-Hydroxyglutarate + CO2 (R13011, EC 1.13.11.93). Catalysed by 2-oxoadipate dioxygenase/decarboxylase: BAbS19_II03110.
  [Dihydrolipoyllysine-residue succinyltransferase] S-glutaryldihydrolipoyllysine => Glutaryl-CoA. Glutaryl-CoA + Enzyme N6-(dihydrolipoyl)lysine <=> CoA + [Dihydrolipoyllysine-residue succinyltransferase] S-glutaryldihydrolipoyllysine (R02571, EC 2.3.1.61). Catalysed by 2-oxoglutarate dehydrogenase E2 component (dihydrolipoamide succinyltransferase): BAbS19_I18030.
  Enzyme N6-(dihydrolipoyl)lysine => Enzyme N6-(lipoyl)lysine. Enzyme N6-(dihydrolipoyl)lysine + NAD+ <=> Enzyme N6-(lipoyl)lysine + NADH + H+ (R07618, EC 1.8.1.4). Catalysed by dihydrolipoyl dehydrogenase: BAbS19_I10670, BAbS19_I17990, BAbS19_II06640.
  D-Lysine <=> 6-Amino-2-oxohexanoate. D-Lysine + 2-Oxo acid <=> 6-Amino-2-oxohexanoate + D-Amino acid (R02851, EC 2.6.1.21). Catalysed by D-alanine transaminase: BAbS19_II02850.
  4-Trimethylammoniobutanal => 4-Trimethylammoniobutanoate. 4-Trimethylammoniobutanal + NAD+ + H2O <=> 4-Trimethylammoniobutanoate + NADH + H+ (R03283, EC 1.2.1.3). Catalysed by aldehyde dehydrogenase (NAD+): BAbS19_II05330, BAbS19_II09050.
